Cardiolipin Biosynthesis CL(16:1(9Z)/18:0/18:2(9Z,12Z)/16:1(9Z)) (SMP0027620, PW028497)

Organism: Homo sapiens
Category: Metabolite Pathway / Metabolic

Description
Cardiolipin (CL) is an important component of the inner mitochondrial membrane where it constitutes about 20% of the total lipid composition. It is essential for the optimal function of numerous enzymes that are involved in mitochondrial energy metabolism. (Wikipedia) Cardiolipin biosynthesis occurs mainly in the mitochondria, but there also exists an alternative synthesis route for CDP-diacylglycerol that takes place in the endoplasmic reticulum. This second route may supplement this pathway. All membrane-localized enzymes are coloured dark green in the image. First, dihydroxyacetone phosphate (or glycerone phosphate) from glycolysis is used by the cytosolic enzyme glycerol-3-phosphate dehydrogenase [NAD(+)] to synthesize sn-glycerol 3-phosphate. Second, the mitochondrial outer membrane enzyme glycerol-3-phosphate acyltransferase esterifies an acyl-group to the sn-1 position of sn-glycerol 3-phosphate to form 1-acyl-sn-glycerol 3-phosphate (lysophosphatidic acid or LPA). Third, the enzyme 1-acyl-sn-glycerol-3-phosphate acyltransferase converts LPA into phosphatidic acid (PA or 1,2-diacyl-sn-glycerol 3-phosphate) by esterifying an acyl-group to the sn-2 position of the glycerol backbone. PA is then transferred to the inner mitochondrial membrane to continue cardiolipin synthesis. Fourth, magnesium-dependent phosphatidate cytidylyltransferase catalyzes the conversion of PA into CDP-diacylglycerol. Fifth, CDP-diacylglycerol--glycerol-3-phosphate 3-phosphatidyltransferase synthesizes phosphatidylglycerophosphate (PGP). Sixth, phosphatidylglycerophosphatase and protein-tyrosine phosphatase dephosphorylates PGP to form phosphatidylglycerol (PG). Last, cardiolipin synthase catalyzes the synthesis of cardiolipin by transferring a phosphatidyl group from a second CDP-diacylglycerol to PG. It requires a divalent metal cation cofactor.

Reactions and transport
1. NADH + Dihydroxyacetone phosphate + Hydrogen Ion => NAD + Glycerol 3-phosphate; catalyst: Glycerol-3-phosphate dehydrogenase [NAD(+)], cytoplasmic (GPD1)
2. Palmitoleyl-CoA + Glycerol 3-phosphate => Coenzyme A + LPA(16:1(9Z)/0:0); catalyst: Glycerol-3-phosphate acyltransferase 1, mitochondrial (GPAM)
3. Stearoyl-CoA + LPA(16:1(9Z)/0:0) => Coenzyme A + PA(16:1(9Z)/18:0); catalyst: 1-acyl-sn-glycerol-3-phosphate acyltransferase epsilon (AGPAT5)
4. PA(16:1(9Z)/18:0) + Cytidine triphosphate => Pyrophosphate + CDP-DG(16:1(9Z)/18:0); catalyst: Phosphatidate cytidylyltransferase 2 (CDS2); EC 2.7.7.41
5. CDP-DG(16:1(9Z)/18:0) + Glycerol 3-phosphate => PGP(16:1(9Z)/18:0) + Cytidine monophosphate; catalyst: CDP-diacylglycerol--glycerol-3-phosphate 3-phosphatidyltransferase, mitochondrial (PGS1); EC 2.7.8.5
6. PGP(16:1(9Z)/18:0) + Water => PG(16:1(9Z)/18:0) + Phosphate; catalyst: Phosphatidylglycerophosphatase and protein-tyrosine phosphatase 1 (PTPMT1)
7. PG(16:1(9Z)/18:0) + CDP-DG(18:2(9Z,12Z)/16:1(9Z)) => Cytidine monophosphate + CL(16:1(9Z)/18:0/18:2(9Z,12Z)/16:1(9Z)); catalyst: Cardiolipin synthase (CRLS1)

Linked pathways
Glycolysis via Dihydroxyacetone phosphate

Proteins
Phosphatidate cytidylyltransferase 2 (CDS2, O95674); Cardiolipin synthase (CRLS1, Q9UJA2); CDP-diacylglycerol--glycerol-3-phosphate 3-phosphatidyltransferase, mitochondrial (PGS1, Q32NB8); Glycerol-3-phosphate acyltransferase 1, mitochondrial (GPAM, Q9HCL2); Glycerol-3-phosphate dehydrogenase [NAD(+)], cytoplasmic (GPD1, P21695); Phosphatidylglycerophosphatase and protein-tyrosine phosphatase 1 (PTPMT1, Q8WUK0); 1-acyl-sn-glycerol-3-phosphate acyltransferase epsilon (AGPAT5, Q9NUQ2)

Metabolites
CDP-DG(16:1(9Z)/18:0); CDP-DG(18:2(9Z,12Z)/16:1(9Z)); CL(16:1(9Z)/18:0/18:2(9Z,12Z)/16:1(9Z)); Coenzyme A; Cytidine monophosphate; Cytidine triphosphate; Dihydroxyacetone phosphate; Glycerol 3-phosphate; Hydrogen Ion; LPA(16:1(9Z)/0:0); NAD; NADH; PA(16:1(9Z)/18:0); PG(16:1(9Z)/18:0); PGP(16:1(9Z)/18:0); Palmitoleyl-CoA; Phosphate; Pyrophosphate; Stearoyl-CoA; Water

References
PMID 16678169, PMID 21173190, PMID 22409430, PMID 18238778, PMID 16460752, PMID 24549054, PMID 7772607, PMID 14702039, PMID 17974005